iNF517_reducedFVA_splitted (gabrieletaz/MINN): Glycolysis / Gluconeogenesis
Organism: an organism or community that the file does not name
24 reactions and 14 genes.
The model file names no subsystems; reactions are grouped by the subsystem or pathway that their identifiers have in BiGG, VMH, KEGG or MetaCyc, so a group may be only a fragment of its pathway.

- ATP + D-Glucose → ADP + D-Glucose 6-phosphate + H+ in the cytosol. Hexokinase (D-glucose:ATP) (EC 2.7.1.1, 2.7.1.2), encoded by LLMG_RS11535.
- D-Glucose 6-phosphate → D-Fructose 6-phosphate in the cytosol. Glucose-6-phosphate isomerase (EC 5.3.1.9), no gene assigned.
- ATP + D-Fructose 6-phosphate → ADP + D-Fructose 1,6-bisphosphate + H+ in the cytosol. Phosphofructokinase (EC 2.7.1.11), encoded by LLMG_RS05680.
- D-Fructose 1,6-bisphosphate + H2O → D-Fructose 6-phosphate + Phosphate in the cytosol. Fructose-bisphosphatase (EC 3.1.3.11), encoded by LLMG_RS01385.
- D-Fructose 6-phosphate → D-Glucose 6-phosphate in the cytosol. Glucose-6-phosphate isomerase (EC 5.3.1.9), no gene assigned.
- D-Fructose 1,6-bisphosphate → Dihydroxyacetone phosphate + Glyceraldehyde 3-phosphate in the cytosol. Fructose-bisphosphate aldolase (EC 4.1.2.13), no gene assigned.
- Dihydroxyacetone phosphate + Glyceraldehyde 3-phosphate → D-Fructose 1,6-bisphosphate in the cytosol. Fructose-bisphosphate aldolase (EC 4.1.2.13), no gene assigned.
- Dihydroxyacetone phosphate → Glyceraldehyde 3-phosphate in the cytosol. Triose-phosphate isomerase (EC 5.3.1.1), no gene assigned.
- Glyceraldehyde 3-phosphate + NAD+ + Phosphate → 3-Phospho-D-glyceroyl phosphate + H+ + NADH in the cytosol. Glyceraldehyde-3-phosphate dehydrogenase (EC 1.2.1.12, 1.2.1.59), no gene assigned.
- 3-Phospho-D-glyceroyl phosphate + H+ + NADH → Glyceraldehyde 3-phosphate + NAD+ + Phosphate in the cytosol. Glyceraldehyde-3-phosphate dehydrogenase (EC 1.2.1.12, 1.2.1.59), no gene assigned.
- Glyceraldehyde 3-phosphate → Dihydroxyacetone phosphate in the cytosol. Triose-phosphate isomerase (EC 5.3.1.1), no gene assigned.
- 3-Phospho-D-glyceroyl phosphate + ADP → 3-Phospho-D-glycerate + ATP in the cytosol. Phosphoglycerate kinase (EC 2.7.2.3), no gene assigned.
- 3-Phospho-D-glycerate + ATP → 3-Phospho-D-glyceroyl phosphate + ADP in the cytosol. Phosphoglycerate kinase (EC 2.7.2.3), no gene assigned.
- 3-Phospho-D-glycerate → D-Glycerate 2-phosphate in the cytosol. Phosphoglycerate mutase (EC 5.4.2.1, 5.4.2.11, 5.4.2.12), no gene assigned.
- D-Glycerate 2-phosphate → H2O + Phosphoenolpyruvate in the cytosol. Enolase (EC 4.2.1.11), no gene assigned.
- ADP + H+ + Phosphoenolpyruvate → ATP + Pyruvate in the cytosol. Pyruvate kinase (EC 2.7.1.40), encoded by LLMG_RS05685.
- CoA + NAD+ + Pyruvate → Acetyl-CoA + CO2 + NADH in the cytosol. Pyruvate dehydrogenase (EC 1.8.1.4, 1.2.1.51, 1.2.4.1, 2.3.1.12), encoded by (LLMG_RS00400 and LLMG_RS00405) and LLMG_RS00395 and LLMG_RS00390.
- H+ + NADH + Pyruvate → L-Lactate + NAD+ in the cytosol. L-lactate dehydrogenase (EC 1.1.1.27), no gene assigned.
- L-Lactate + NAD+ → H+ + NADH + Pyruvate in the cytosol. L-lactate dehydrogenase (EC 1.1.1.27), no gene assigned.
- H2O + Phosphoenolpyruvate → D-Glycerate 2-phosphate in the cytosol. Enolase (EC 4.2.1.11), no gene assigned.
- D-Glycerate 2-phosphate → 3-Phospho-D-glycerate in the cytosol. Phosphoglycerate mutase (EC 5.4.2.1, 5.4.2.11, 5.4.2.12), no gene assigned.
- Glycogen + Phosphate → D-Glucose 1-phosphate in the cytosol. Glycogen phosphorylase, encoded by LLMG_RS09360 and LLMG_RS09365.
- ATP + D-Glucose 1-phosphate + H+ → ADPglucose + Diphosphate in the cytosol. Glucose-1-phosphate adenylyltransferase (EC 2.7.7.27), encoded by glgC and LLMG_RS09375.
- ADPglucose → ADP + Glycogen + H+ in the cytosol. Glycogen synthase (ADPGlc) (EC 2.4.1.21), encoded by LLMG_RS09370 and LLMG_RS00845.